One subsystem of filtered-Reactions.tbl (DriesClose/Validation-PaRMMoSaHN), a genome-scale metabolic model of an organism or community that the file does not name: 7 reactions and 2 genes.

- H2O + L-Cysteine -> Pyruvate + H+ + NH3 + H2S in the cytosol. L-Cysteine hydrogen-sulfide-lyase (deaminating; pyruvate-forming) (EC 4.4.1.1, 4.2.1.15), encoded by BPNJPA_09045 or BPNJPA_14750.
- H2O + L-Cystine <-> Pyruvate + NH3 + Thiocysteine in the cytosol. L-Cystine L-Cysteine-lyase (deaminating) (EC 4.4.1.1, 4.2.1.15), encoded by BPNJPA_09045 or BPNJPA_14750.
- H2O + Cystathionine -> Pyruvate + NH3 + Homocysteine in the cytosol. Cystathionine L-homocysteine-lyase (deaminating) (EC 4.4.1.13, 4.4.1.6, 4.4.1.8), encoded by BPNJPA_14750.
- H2O + Selenocystathionine -> Pyruvate + NH3 + Selenohomocysteine in the cytosol. Selenocystathionine L-homocysteine-lyase (deaminating) (EC 4.4.1.13, 4.4.1.6, 4.4.1.8), encoded by BPNJPA_14750.
- H+ + H2O + S-Alkyl-L-cysteine -> Pyruvate + NH3 + Alkyl thiol in the cytosol. S-Alkyl-L-cysteine alkylthiol-lyase (deaminating) (EC 4.4.1.13, 4.4.1.6, 4.4.1.8), encoded by BPNJPA_14750.
- H+ + H2O + S-Aryl-L-cysteine -> Pyruvate + NH3 + RSH in the cytosol. RS-CH2-CH(NH3+)COO- thiol-lyase (deaminating) (EC 4.4.1.13, 4.4.1.6, 4.4.1.8), encoded by BPNJPA_14750.
- H2O + (2R)-2-azaniumyl-4-{[(2R)-2-azaniumyl-2-carboxylatoethyl]sulfanyl}butanoate -> Pyruvate + NH3 + Homocysteine in the cytosol. L-cystathionine L-homocysteine-lyase (deaminating; pyruvate-forming) (EC 4.4.1.13, 4.4.1.6, 4.4.1.8), encoded by BPNJPA_14750.

Genes: BPNJPA_09045, BPNJPA_14750

Subsystem: glutathione-mediated detoxification I